# Cardiolipin Biosynthesis CL(20:2(11Z,14Z)/18:1(9Z)/18:4(6Z,9Z,12Z,15Z)/16:1(9Z)) (SMP0698974)

Organism: Rattus norvegicus
Category: Metabolite Pathway / Metabolic

## Description
Cardiolipin (CL) is an important component of the inner mitochondrial membrane where it constitutes about 20% of the total lipid composition. It is essential for the optimal function of numerous enzymes that are involved in mitochondrial energy metabolism (Wikipedia). Cardiolipin biosynthesis occurs mainly in the mitochondria, but there also exists an alternative synthesis route for CDP-diacylglycerol that takes place in the endoplasmic reticulum. This second route may supplement this pathway. All membrane-localized enzymes are coloured dark green in the image. First, dihydroxyacetone phosphate (or glycerone phosphate) from glycolysis is used by the cytosolic enzyme glycerol-3-phosphate dehydrogenase [NAD(+)] to synthesize sn-glycerol 3-phosphate. Second, the mitochondrial outer membrane enzyme glycerol-3-phosphate acyltransferase esterifies an acyl-group to the sn-1 position of sn-glycerol 3-phosphate to form 1-acyl-sn-glycerol 3-phosphate (lysophosphatidic acid or LPA). Third, the enzyme 1-acyl-sn-glycerol-3-phosphate acyltransferase converts LPA into phosphatidic acid (PA or 1,2-diacyl-sn-glycerol 3-phosphate) by esterifying an acyl-group to the sn-2 position of the glycerol backbone. PA is then transferred to the inner mitochondrial membrane to continue cardiolipin synthesis. Fourth, magnesium-dependent phosphatidate cytidylyltransferase catalyzes the conversion of PA into CDP-diacylglycerol. Fifth, CDP-diacylglycerol--glycerol-3-phosphate 3-phosphatidyltransferase synthesizes phosphatidylglycerophosphate (PGP). Sixth, phosphatidylglycerophosphatase and protein-tyrosine phosphatase dephosphorylates PGP to form phosphatidylglycerol (PG). Last, cardiolipin synthase catalyzes the synthesis of cardiolipin by transferring a phosphatidyl group from a second CDP-diacylglycerol to PG. It requires a divalent metal cation cofactor.

## References
PMID 15057822, PMID 22673903, PMID 15489334, PMID 15632090